Vitamin A metabolism in Streptococcus mutans 3SN1
Subsystem of AGORA2 Streptococcus mutans 3SN1, a genome-scale metabolic model of Streptococcus mutans 3SN1, version 2.01. It holds 4 reactions and 5 genes.

reaction | equation | compartment | EC | gene rule | PMID
RDH1: Retinol Dehydrogenase (All-Trans) | NAD+ + All-trans-Retinol ⇌ H+ + NADH + All-trans-Retinal | cytosol | 1.1.1.1, 1.1.1.105 | SMU26_RS03245 or SMU26_RS04695 | -
RETI1: Retinol Isomerase (11-Cis) | All-trans-Retinol ⇌ 11-cis-retinol | cytosol | 5.2.1.7 | WP_002273018.1 | -
HMR_6671: Long-Chain-Alcohol O-Fatty-Acyltransferase | Palmitoyl-CoA (n-C16:0CoA) + 11-cis-retinol ⇌ 11-Cis-Retinyl-Palmitate + CoA | cytosol | 2.3.1.75, 2.3.1.76, 2.3.1.135 | WP_002273335.1 or SMU26_RS07020 | -
RTNLAT: Acyl-CoA:retinol O-acyltransferase | Acyl coenzyme A + All-trans-Retinol ⇌ Retinyl Ester + CoA + H+ | cytosol | - | SMU26_RS07020 or WP_002273335.1 | -

Genes: WP_002273335.1, SMU26_RS07020, SMU26_RS03245, SMU26_RS04695, WP_002273018.1